One subsystem of EMBL GEMs Sellimonas intestinalis BR72, a genome-scale metabolic model of Sellimonas intestinalis BR72: 31 reactions and 12 genes.
The model file names no subsystems; reactions are grouped by the subsystem or pathway that their identifiers have in BiGG, VMH, KEGG or MetaCyc, so a group may be only a fragment of its pathway.

- Calcium [cytosol] + Sodium [periplasm] <=> Sodium [cytosol] + Calcium [periplasm]. Calcium / sodium antiporter (1:1), encoded by ACI3DL_RS02110.
- H+ [cytosol] + 2 Chloride [periplasm] => 2 Chloride [cytosol] + H+ [periplasm]. Chloride transport out via proton antiport (2:1) (periplasm), encoded by ACI3DL_RS10435.
- Enterochelin + 3 H2O => 3 2,3-dihydroxybenzoylserine + 3 H+ in the cytosol. Enterochelin Esterase (EC 3.1.1), no gene assigned.
- ATP [cytosol] + H2O [cytosol] + Hg2+ [cytosol] => ADP [cytosol] + H+ [cytosol] + Phosphate [cytosol] + Hg2+ [periplasm]. Mercury (Hg+2) ABC transporter (periplasm), encoded by ACI3DL_RS11865.
- Hg2+ [cytosol] + H+ [periplasm] => H+ [cytosol] + Hg2+ [periplasm]. Mercury (Hg+2) transport out via proton antiport (periplasm), encoded by ACI3DL_RS12225.
- H+ [periplasm] + Potassium [periplasm] => H+ [cytosol] + Potassium [cytosol]. Potassium transport in via proton symport (periplasm), encoded by trkA.
- ATP [cytosol] + H2O [cytosol] + Magnesium [periplasm] => ADP [cytosol] + H+ [cytosol] + Magnesium [cytosol] + Phosphate [cytosol]. Magnesium (Mg+2) ABC transporter (ubtake, periplasm) (EC 3.6.3.2), encoded by ACI3DL_RS14520 or mgtE or mgtA.
- Nitrous oxide [periplasm] <=> Nitrous oxide [cytosol]. Nitrious oxide transport (diffusion), spontaneous (no gene).
- 2 Sodium [cytosol] + 3 H+ [periplasm] => 3 H+ [cytosol] + 2 Sodium [periplasm]. Sodium proton antiporter (H:NA is 1.5) (periplasm), no gene assigned.
- Ammonium [periplasm] <=> Ammonium [cytosol]. Ammonia reversible transport (periplasm), spontaneous (no gene).
- O2 [periplasm] <=> O2 [cytosol]. O2 transport via diffusion (periplasm), spontaneous (no gene).
- ATP [cytosol] + Cadmium [cytosol] + H2O [cytosol] => ADP [cytosol] + H+ [cytosol] + Phosphate [cytosol] + Cadmium [periplasm]. Cadmium (Cd+2) ABC transporter (periplasm) (EC 3.6.3.46), encoded by ACI3DL_RS11865.
- Cadmium [periplasm] => Cadmium [cytosol]. Cadmium (+2) transport in via permease (no H+), encoded by ACI3DL_RS14815.
- Cadmium [cytosol] + H+ [periplasm] => H+ [cytosol] + Cadmium [periplasm]. Cadmium (Cd+2) transport out via proton antiport (periplasm), encoded by ACI3DL_RS12225.
- ATP [cytosol] + Co2+ [cytosol] + H2O [cytosol] => ADP [cytosol] + H+ [cytosol] + Phosphate [cytosol] + Co2+ [periplasm]. Cobalt (Co+2) ABC transporter (periplasm), encoded by ACI3DL_RS11865.
- Co2+ [periplasm] => Co2+ [cytosol]. Cobalt transport in via permease (no H+), encoded by ACI3DL_RS14815.
- Co2+ [cytosol] + H+ [periplasm] => H+ [cytosol] + Co2+ [periplasm]. Cobalt (Co+2) transport out via proton antiport (periplasm), encoded by ACI3DL_RS12225.
- ATP [cytosol] + Cu2+ [cytosol] + H2O [cytosol] => ADP [cytosol] + H+ [cytosol] + Phosphate [cytosol] + Cu2+ [periplasm]. Copper (Cu+2) ABC transporter (periplasm) (EC 3.6.3.4), encoded by ACI3DL_RS11865.
- Cu2+ [periplasm] => Cu2+ [cytosol]. Copper transport in via permease (no H+), encoded by ACI3DL_RS14815.
- ATP [cytosol] + H2O [cytosol] + Fe2+ [periplasm] => ADP [cytosol] + Fe2+ [cytosol] + H+ [cytosol] + Phosphate [cytosol]. Iron (II) transport via ABC system (periplasm), encoded by ACI3DL_RS09990 or obgE.
- Fe2+ [cytosol] + H+ [periplasm] => H+ [cytosol] + Fe2+ [periplasm]. Iron (Fe+2) transport out via proton antiport (periplasm), encoded by ACI3DL_RS12225.
- Fe2+ [periplasm] => Fe2+ [cytosol]. Iron (+2) transport in via permease (no H+), encoded by ACI3DL_RS14815.
- 4 Fe2+ + 4 H+ + O2 => 4 Fe3+ + 2 H2O in the periplasm. Ferroxidase (EC 1.16.3.1), no gene assigned.
- Mn2+ [cytosol] + H+ [periplasm] => H+ [cytosol] + Mn2+ [periplasm]. Manganese (Mn+2) transport out via proton antiport (periplasm), encoded by ACI3DL_RS12225.
- Mn2+ [periplasm] => Mn2+ [cytosol]. Manganese transport in via permease (no H+), encoded by ACI3DL_RS14815.
- ATP [cytosol] + H2O [cytosol] + Nickel [cytosol] => ADP [cytosol] + H+ [cytosol] + Phosphate [cytosol] + Nickel [periplasm]. Nickle (Ni+2) ABC transporter (periplasm) (EC 3.6.3.24), encoded by ACI3DL_RS11865.
- ATP [cytosol] + H2O [cytosol] + Nickel [periplasm] => ADP [cytosol] + H+ [cytosol] + Nickel [cytosol] + Phosphate [cytosol]. Nickel transport via ABC system (uptake, periplasm) (EC 3.6.3.24), encoded by mgtA.
- Nickel [cytosol] + H+ [periplasm] => H+ [cytosol] + Nickel [periplasm]. Nickle (Ni+2) transport out via proton antiport (periplasm), encoded by ACI3DL_RS12225.
- ATP [cytosol] + H2O [cytosol] + Zinc [cytosol] => ADP [cytosol] + H+ [cytosol] + Phosphate [cytosol] + Zinc [periplasm]. Zinc (Zn+2) ABC transporter, efflux (periplasm) (EC 3.6.3.5), encoded by ACI3DL_RS11865 or ACI3DL_RS01245.
- Zinc [periplasm] => Zinc [cytosol]. Zinc transport in via permease (no H+), encoded by ACI3DL_RS14815.
- Zinc [cytosol] + H+ [periplasm] => H+ [cytosol] + Zinc [periplasm]. Zinc (Zn+2) transport out via proton antiport (periplasm), encoded by ACI3DL_RS12225.

Genes: ACI3DL_RS02110, ACI3DL_RS11865, ACI3DL_RS12225, ACI3DL_RS14815, ACI3DL_RS10435, ACI3DL_RS09990, obgE, trkA, ACI3DL_RS14520, mgtE, mgtA, ACI3DL_RS01245

Subsystem: Inorganic Ion Transport and Metabolism